Pathway: Microbial metabolism in diverse environments - Methanoregula formicica (part 2 of 2)
KEGG pathway mfo01120
Organism: Methanoregula formicica (Prokaryotes > Archaea > Methanobacteriota > Methanoregula)
Derived from the reference map by orthology, which does not show that the pathway is active here.

Reductive pentose phosphate cycle (Calvin cycle) (module M00165, partly present)
Step 10: From the product of step 8: Sedoheptulose 1,7-bisphosphate <=> Sedoheptulose 7-phosphate. Reaction R01845. No gene is listed for this step.
Step 11: Sedoheptulose 7-phosphate + D-Glyceraldehyde 3-phosphate <=> D-Ribose 5-phosphate + D-Xylulose 5-phosphate. Reaction R01641. No gene is listed for this step.
Step 12: D-Ribose 5-phosphate <=> D-Ribulose 5-phosphate. Reaction R01056 (Metfor_1877), as in step 3 of module M00580.
Step 13: From the product of step 11: D-Xylulose 5-phosphate <=> D-Ribulose 5-phosphate. Reaction R01529. No gene is listed for this step.
Step 14: D-Ribulose 5-phosphate <=> D-Ribulose 1,5-bisphosphate. ATP + D-Ribulose 5-phosphate <=> ADP + D-Ribulose 1,5-bisphosphate (R01523, EC 2.7.1.19). Catalysed by phosphoribulokinase: Metfor_2845.

Reductive citrate cycle (Arnon-Buchanan cycle) (module M00173, partly present)
Step 1: Acetyl-CoA <=> Pyruvate. Reaction R01196 (Metfor_2540, Metfor_2909, Metfor_2541, Metfor_2908, Metfor_2539, Metfor_2911, Metfor_2538, Metfor_2910, Metfor_0760, Metfor_2322, Metfor_0761, Metfor_2321), as in step 1 of module M00620.
Step 2: Pyruvate <=> Phosphoenolpyruvate. ATP + Pyruvate + H2O <=> AMP + Phosphoenolpyruvate + Orthophosphate (R00199, EC 2.7.9.2). Catalysed by pyruvate, water dikinase: Metfor_0588.
Step 3: Phosphoenolpyruvate <=> Oxaloacetate. Orthophosphate + Oxaloacetate <=> H2O + Phosphoenolpyruvate + CO2 (R00345, EC 4.1.1.31). Catalysed by phosphoenolpyruvate carboxylase: Metfor_1008.
  Alternative to steps 2-3: Pyruvate <=> Oxaloacetate. Reaction R00344 (Metfor_1317, Metfor_1318), as in step 2 of module M00620.
Step 4: Oxaloacetate <=> (S)-Malate. Reaction R00342 (Metfor_2164, Metfor_2697), as in step 3 of module M00620.
Step 5: (S)-Malate <=> Fumarate. Reaction R01082 (Metfor_2325, Metfor_2324), as in step 4 of module M00620.
Step 6: Fumarate <=> Succinate. Reaction R02164 or R00402. No gene is listed for this step.
Step 7: Succinate <=> Succinyl-CoA. Reaction R00405 (Metfor_2318, Metfor_2319), as in step 6 of module M00620.
Step 8: Succinyl-CoA <=> 2-Oxoglutarate. Reaction R01197 (Metfor_0760, Metfor_2322, Metfor_0761, Metfor_2321, Metfor_2323, Metfor_2320), as in step 7 of module M00620.
Step 9: 2-Oxoglutarate <=> Isocitrate. Reaction R00267. No gene is listed for this step.
Step 10: Isocitrate <=> cis-Aconitate. Reaction R01900. No gene is listed for this step.
Step 11: cis-Aconitate <=> Citrate. Reaction R01325. No gene is listed for this step.
Step 12: Citrate <=> (3S)-Citryl-CoA. Reaction R01322. No gene is listed for this step.
Step 13: (3S)-Citryl-CoA <=> Oxaloacetate + Acetyl-CoA. Reaction R00354. No gene is listed for this step.

Coenzyme F430 biosynthesis, sirohydrochlorin => coenzyme F430 (module M00836, partly present)
Step 1: Sirohydrochlorin <=> Nickel-sirohydrochlorin. Sirohydrochlorin + Nickel(2+) <=> Nickel-sirohydrochlorin + 2 H+ (R11626, EC 4.99.1.11). Catalysed by sirohydrochlorin cobalto/nickelchelatase: Metfor_1750.
Step 2: Nickel-sirohydrochlorin <=> Nickel-sirohydrochlorin a,c-diamide. Nickel-sirohydrochlorin + 2 ATP + 2 L-Glutamine + 2 H2O <=> Nickel-sirohydrochlorin a,c-diamide + 2 ADP + 2 L-Glutamate + 2 Orthophosphate (R11627, EC 6.3.5.12). Catalysed by Ni-sirohydrochlorin a,c-diamide synthase: Metfor_1747.
Step 3: Nickel-sirohydrochlorin a,c-diamide <=> 15,17(3)-Seco-F430-17(3)-acid. ATP + Nickel-sirohydrochlorin a,c-diamide + 3 Reduced acceptor + H2O <=> ADP + Orthophosphate + 15,17(3)-Seco-F430-17(3)-acid + 3 Acceptor (R11628, EC 6.3.3.7). Catalysed by Ni-sirohydrochlorin a,c-diamide reductive cyclase subunit CfbD: Metfor_1748.
Step 4: 15,17(3)-Seco-F430-17(3)-acid <=> Coenzyme F430. 15,17(3)-Seco-F430-17(3)-acid + ATP <=> Coenzyme F430 + ADP + Orthophosphate (R11629, EC 6.4.1.9). Catalysed by coenzyme F430 synthetase: Metfor_1749.

Assimilatory sulfate reduction, sulfate => H2S (module M00176, partly present)
Step 1: Sulfate <=> Adenylyl sulfate. ATP + Sulfate <=> Diphosphate + Adenylyl sulfate (R00529, EC 2.7.7.4). Catalysed by sulfate adenylyltransferase subunit 1: Metfor_0421; sulfate adenylyltransferase subunit 2: Metfor_0420.
Step 2: Adenylyl sulfate <=> 3'-Phosphoadenylyl sulfate. ATP + Adenylyl sulfate <=> ADP + 3'-Phosphoadenylyl sulfate (R00509, EC 2.7.1.25). Catalysed by adenylylsulfate kinase: Metfor_0419.
Step 3: 3'-Phosphoadenylyl sulfate <=> Sulfite. Thioredoxin + 3'-Phosphoadenylyl sulfate <=> Thioredoxin disulfide + Sulfite + Adenosine 3',5'-bisphosphate (R02021, EC 1.8.4.8). Catalysed by phosphoadenosine phosphosulfate reductase: Metfor_2045.
Step 4: Sulfite <=> Hydrogen sulfide. Reaction R00858 or R00859. No gene is listed for this step.

Further reactions
  Acetoacetyl-CoA <=> Acetyl-CoA. 2 Acetyl-CoA <=> CoA + Acetoacetyl-CoA (R00238, EC 2.3.1.9). Catalysed by acetyl-CoA C-acetyltransferase: Metfor_0024.
  2-Hydroxymuconate <=> gamma-Oxalocrotonate (R03966, EC 5.3.2.6). Catalysed by 4-oxalocrotonate tautomerase: Metfor_1556.
  2-Hydroxy-5-methyl-cis,cis-muconate <=> 2-Oxo-5-methyl-cis-muconate (R05389, EC 5.3.2.6). Catalysed by 4-oxalocrotonate tautomerase: Metfor_1556.
  2-Oxoglutarate <=> L-Glutamate. L-Glutamate + NADP+ + H2O <=> 2-Oxoglutarate + Ammonia + NADPH + H+ (R00248, EC 1.4.1.4). Catalysed by glutamate dehydrogenase (NADP+): Metfor_1231.
  Glycine <=> L-Serine. 5,10-Methylenetetrahydrofolate + Glycine + H2O <=> Tetrahydrofolate + L-Serine (R00945, EC 2.1.2.1). Catalysed by glycine hydroxymethyltransferase: Metfor_0530.
  2-Phospho-D-glycerate <=> Phosphoenolpyruvate. 2-Phospho-D-glycerate <=> Phosphoenolpyruvate + H2O (R00658, EC 4.2.1.11). Catalysed by enolase 1/2/3: Metfor_0492.
  D-Fructose 6-phosphate <=> alpha-D-Glucose 6-phosphate. alpha-D-Glucose 6-phosphate <=> D-Fructose 6-phosphate (R13199, EC 5.3.1.9). Catalysed by glucose-6-phosphate isomerase, archaeal: Metfor_0334.
  alpha-D-Glucose 6-phosphate <=> beta-D-Glucose 6-phosphate (R02739, EC 5.3.1.9). Catalysed by glucose-6-phosphate isomerase, archaeal: Metfor_0334.
  Phenylacetic acid <=> Phenylacetyl-CoA. ATP + Phenylacetic acid + CoA <=> AMP + Diphosphate + Phenylacetyl-CoA (R02539, EC 6.2.1.30). Catalysed by phenylacetate-CoA ligase: Metfor_2500, Metfor_2501.
  10-Formyltetrahydrofolate <=> 5,10-Methenyltetrahydrofolate. 5,10-Methenyltetrahydrofolate + H2O <=> 10-Formyltetrahydrofolate + H+ (R01655, EC 3.5.4.9). Catalysed by methylenetetrahydrofolate dehydrogenase (NADP+) / methenyltetrahydrofolate cyclohydrolase: Metfor_0529.
  5,10-Methenyltetrahydrofolate <=> 5,10-Methylenetetrahydrofolate. 5,10-Methylenetetrahydrofolate + NADP+ <=> 5,10-Methenyltetrahydrofolate + NADPH (R01220, EC 1.5.1.5). Catalysed by methylenetetrahydrofolate dehydrogenase (NADP+) / methenyltetrahydrofolate cyclohydrolase: Metfor_0529.
  Acetyl-CoA + Tetrahydrofolate <=> CO + 5-Methyltetrahydrofolate. Tetrahydrofolate + Acetyl-CoA <=> 5-Methyltetrahydrofolate + CoA + CO (R10243, EC 2.1.1.258, 2.3.1.169). Catalysed by acetyl-CoA decarbonylase/synthase, CODH/ACS complex subunit delta: Metfor_1454, Metfor_1718; acetyl-CoA decarbonylase/synthase, CODH/ACS complex subunit gamma: Metfor_1455, Metfor_1717.
  (2R)-3-Sulfolactate <=> 3-Sulfopyruvate. (2R)-3-Sulfolactate + NAD+ <=> 3-Sulfopyruvate + NADH + H+ (R07136, EC 1.1.1.37). Catalysed by malate dehydrogenase: Metfor_2164, Metfor_2697.
  L-Aspartate <=> 4-Phospho-L-aspartate. ATP + L-Aspartate <=> ADP + 4-Phospho-L-aspartate (R00480, EC 2.7.2.4). Catalysed by aspartate kinase: Metfor_0058.
  4-Phospho-L-aspartate <=> L-Aspartate 4-semialdehyde. L-Aspartate 4-semialdehyde + Orthophosphate + NADP+ <=> 4-Phospho-L-aspartate + NADPH + H+ (R02291, EC 1.2.1.11). Catalysed by aspartate-semialdehyde dehydrogenase: Metfor_1772.
  Acetylene <=> Ethylene. Acetylene + Reduced ferredoxin + 2 H+ + ATP + H2O <=> Ethylene + Oxidized ferredoxin + ADP + Orthophosphate (R05496, EC 1.18.6.1). Catalysed by nitrogenase iron protein NifH: Metfor_0771.
  Phosphoenolpyruvate <=> Enolpyruvoyl-2-diphospho-5'-guanosine. Phosphoenolpyruvate + GTP <=> Enolpyruvoyl-2-diphospho-5'-guanosine + Diphosphate (R12646, EC 2.7.7.105). Catalysed by 2-phospho-L-lactate/phosphoenolpyruvate guanylyltransferase: Metfor_0523.
  Enolpyruvoyl-2-diphospho-5'-guanosine + 7,8-Didemethyl-8-hydroxy-5-deazariboflavin <=> Dehydro coenzyme F420-0. Enolpyruvoyl-2-diphospho-5'-guanosine + 7,8-Didemethyl-8-hydroxy-5-deazariboflavin <=> GMP + Dehydro coenzyme F420-0 (R12648, EC 2.7.8.28). Catalysed by LPPG:FO 2-phospho-L-lactate transferase: Metfor_0245.
  Pyruvate <=> Acetyl-CoA. Pyruvate + CoA + NAD+ <=> Acetyl-CoA + CO2 + NADH + H+ (R00209, EC 1.2.1.104). Catalysed by dihydrolipoyl dehydrogenase: Metfor_0331.
  2-Oxoglutarate <=> Succinyl-CoA. 2-Oxoglutarate + CoA + NAD+ <=> Succinyl-CoA + CO2 + NADH + H+ (R08549, EC 1.2.1.105). Catalysed by dihydrolipoyl dehydrogenase: Metfor_0331.
  L-Glutamate <=> L-Glutamyl-tRNA(Glu). tRNA(Glu) + L-Glutamate + ATP <=> L-Glutamyl-tRNA(Glu) + Diphosphate + AMP (R05578, EC 6.1.1.17). Catalysed by glutamyl-tRNA synthetase: Metfor_0500.
  L-Glutamyl-tRNA(Glu) <=> (S)-4-Amino-5-oxopentanoate. L-Glutamyl-tRNA(Glu) + NADPH + H+ <=> (S)-4-Amino-5-oxopentanoate + tRNA(Glu) + NADP+ (R04109, EC 1.2.1.70). Catalysed by glutamyl-tRNA reductase: Metfor_1847.
  (S)-4-Amino-5-oxopentanoate <=> 5-Aminolevulinate. 5-Aminolevulinate <=> (S)-4-Amino-5-oxopentanoate (R02272, EC 5.4.3.8). Catalysed by glutamate-1-semialdehyde 2,1-aminomutase: Metfor_1838.
  5-Aminolevulinate <=> Porphobilinogen. 2 5-Aminolevulinate <=> Porphobilinogen + 2 H2O (R00036, EC 4.2.1.24). Catalysed by porphobilinogen synthase: Metfor_1839.
  Porphobilinogen <=> Hydroxymethylbilane. 4 Porphobilinogen + H2O <=> Hydroxymethylbilane + 4 Ammonia (R00084, EC 2.5.1.61). Catalysed by hydroxymethylbilane synthase: Metfor_1837.
  Hydroxymethylbilane <=> Uroporphyrinogen III. Hydroxymethylbilane <=> Uroporphyrinogen III + H2O (R03165, EC 4.2.1.75). Catalysed by uroporphyrinogen-III synthase: Metfor_2673.
  Uroporphyrinogen III <=> Precorrin 2. 2 S-Adenosyl-L-methionine + Uroporphyrinogen III <=> 2 S-Adenosyl-L-homocysteine + Precorrin 2 (R03194, EC 2.1.1.107). Catalysed by uroporphyrin-III C-methyltransferase: Metfor_1836.
  3-Phospho-D-glycerate <=> 3-Phosphonooxypyruvate. 3-Phospho-D-glycerate + NAD+ <=> 3-Phosphonooxypyruvate + NADH + H+ (R01513, EC 1.1.1.95). Catalysed by D-3-phosphoglycerate dehydrogenase / 2-oxoglutarate reductase: Metfor_0589.
  D-Ribose 5-phosphate <=> 5-Phospho-alpha-D-ribose 1-diphosphate. ATP + D-Ribose 5-phosphate <=> AMP + 5-Phospho-alpha-D-ribose 1-diphosphate (R01049, EC 2.7.6.1). Catalysed by ribose-phosphate pyrophosphokinase: Metfor_0293.
  L-Serine <=> O-Acetyl-L-serine. L-Serine + Acetyl-CoA <=> O-Acetyl-L-serine + CoA (R00586, EC 2.3.1.30). Catalysed by serine O-acetyltransferase: Metfor_2462.
  L-Serine <=> 5,10-Methylenetetrahydromethanopterin. L-Serine + 5,6,7,8-Tetrahydromethanopterin <=> 5,10-Methylenetetrahydromethanopterin + Glycine + H2O (R09099, EC 2.1.2.1). Catalysed by glycine hydroxymethyltransferase: Metfor_0530.
  2-Phospho-D-glycerate <=> 3-Phospho-D-glycerate (R01518, EC 5.4.2.12). Catalysed by 2,3-bisphosphoglycerate-independent phosphoglycerate mutase: Metfor_0459, Metfor_2535.
  alpha-D-Glucose 6-phosphate <=> beta-D-Fructose 6-phosphate (R02740, EC 5.3.1.9). Catalysed by glucose-6-phosphate isomerase, archaeal: Metfor_0334.
  4-Hydroxybenzoate <=> Phenol. 4-Hydroxybenzoate <=> Phenol + CO2 (R01238, EC 4.1.1.61). Catalysed by flavin prenyltransferase: Metfor_0249.
  Formate <=> CO2. Formate + Coenzyme F420 <=> CO2 + Reduced coenzyme F420 (R10797, EC 1.17.98.3). Catalysed by formate dehydrogenase (coenzyme F420) beta subunit: Metfor_0648, Metfor_0651, Metfor_0678; formate dehydrogenase (coenzyme F420) alpha subunit: Metfor_0647, Metfor_0650, Metfor_0677.
  Formylmethanofuran <=> Formate. Formylmethanofuran + H2O <=> Formate + Methanofuran (R08060, EC 1.2.7.12). Catalysed by formylmethanofuran dehydrogenase subunit A: Metfor_0636, Metfor_0656, Metfor_0685; formylmethanofuran dehydrogenase subunit B: Metfor_0635, Metfor_0657, Metfor_0684; formylmethanofuran dehydrogenase subunit C: Metfor_0637, Metfor_0655, Metfor_0686; formylmethanofuran dehydrogenase subunit D: Metfor_0634, Metfor_0658, Metfor_0683; 4Fe-4S ferredoxin: Metfor_2600; 4Fe-4S ferredoxin: Metfor_0633, Metfor_0659, Metfor_0682, Metfor_2599; formylmethanofuran dehydrogenase subunit E: Metfor_0645, Metfor_0930.
  Links Coenzyme M + 5-Methyl-H4SPT and 2-(Methylthio)ethanesulfonate + Tetrahydrosarcinapterin. 5-Methyl-H4SPT + Coenzyme M + 2 Sodium cation(side 1) <=> Tetrahydrosarcinapterin + 2-(Methylthio)ethanesulfonate + 2 Sodium cation(side 2) (R12291, EC 7.2.1.4). Catalysed by tetrahydromethanopterin S-methyltransferase subunit A: Metfor_2618, Metfor_2620; tetrahydromethanopterin S-methyltransferase subunit B: Metfor_2617; tetrahydromethanopterin S-methyltransferase subunit C: Metfor_2616; tetrahydromethanopterin S-methyltransferase subunit D: Metfor_2615; tetrahydromethanopterin S-methyltransferase subunit E: Metfor_2614; tetrahydromethanopterin S-methyltransferase subunit F: Metfor_2619; tetrahydromethanopterin S-methyltransferase subunit H: Metfor_2621.
  Formaldehyde <=> 5,10-Methylenetetrahydromethanopterin. 5,6,7,8-Tetrahydromethanopterin + Formaldehyde <=> 5,10-Methylenetetrahydromethanopterin + H2O (R08058, EC 4.2.1.147). Catalysed by bifunctional enzyme Fae/Hps: Metfor_2057.
  Coenzyme F420 <=> Reduced coenzyme F420. Coenzyme F420 + Hydrogen <=> Reduced coenzyme F420 (R03025, EC 1.12.98.1). Catalysed by coenzyme F420 hydrogenase subunit alpha: Metfor_2713; coenzyme F420 hydrogenase subunit beta: Metfor_1221, Metfor_2716; coenzyme F420 hydrogenase subunit delta: Metfor_0856, Metfor_2714; coenzyme F420 hydrogenase subunit gamma: Metfor_2715.
  L-Aspartate 4-semialdehyde <=> (2S,4S)-4-Hydroxy-2,3,4,5-tetrahydrodipicolinate. L-Aspartate 4-semialdehyde + Pyruvate <=> (2S,4S)-4-Hydroxy-2,3,4,5-tetrahydrodipicolinate + H2O (R10147, EC 4.3.3.7). Catalysed by 4-hydroxy-tetrahydrodipicolinate synthase: Metfor_1775.
  Ammonia <=> L-Glutamine. ATP + L-Glutamate + Ammonia <=> ADP + Orthophosphate + L-Glutamine (R00253, EC 6.3.1.2). Catalysed by glutamine synthetase: Metfor_1195, Metfor_1225.
  Nitrogen <=> Ammonia. 16 ATP + Nitrogen + 8 Reduced ferredoxin + 8 H+ + 16 H2O <=> 16 Orthophosphate + 16 ADP + 8 Oxidized ferredoxin + 2 Ammonia + Hydrogen (R05185, EC 1.18.6.1). Catalysed by nitrogenase iron protein NifH: Metfor_0771.
  UDP-glucose <=> UDP-glucuronate. UDP-glucose + H2O + 2 NAD+ <=> UDP-glucuronate + 2 NADH + 2 H+ (R00286, EC 1.1.1.22). Catalysed by UDPglucose 6-dehydrogenase: Metfor_0100, Metfor_0430.
  D-Fructose 1-phosphate <=> Glycerone phosphate. D-Fructose 1-phosphate <=> Glycerone phosphate + D-Glyceraldehyde (R02568, EC 4.1.2.13). Catalysed by fructose-bisphosphate aldolase, class II: Metfor_1617; fructose-bisphosphate aldolase / 2-amino-3,7-dideoxy-D-threo-hept-6-ulosonate synthase: Metfor_1589, Metfor_1590.
  D-Glucose 1-phosphate <=> alpha-D-Glucose 6-phosphate (R00959, EC 5.4.2.2). Catalysed by phosphomannomutase / phosphoglucomutase: Metfor_2496.
  Benzoyl phosphate <=> Benzoate. Benzoyl phosphate + H2O <=> Benzoate + Orthophosphate (R01421, EC 3.6.1.7). Catalysed by acylphosphatase: Metfor_0986, Metfor_2498.
  O-Phospho-L-homoserine <=> L-Threonine. O-Phospho-L-homoserine + H2O <=> L-Threonine + Orthophosphate (R01466, EC 4.2.3.1). Catalysed by threonine synthase: Metfor_2527.
  L-Homoserine <=> L-Aspartate 4-semialdehyde. L-Homoserine + NAD+ <=> L-Aspartate 4-semialdehyde + NADH + H+ (R01773, EC 1.1.1.3). Catalysed by homoserine dehydrogenase: Metfor_1501.
  L-Homoserine <=> L-Aspartate 4-semialdehyde. L-Homoserine + NADP+ <=> L-Aspartate 4-semialdehyde + NADPH + H+ (R01775, EC 1.1.1.3). Catalysed by homoserine dehydrogenase: Metfor_1501.
  L-Homoserine <=> O-Succinyl-L-homoserine. Succinyl-CoA + L-Homoserine <=> CoA + O-Succinyl-L-homoserine (R01777, EC 2.3.1.46). Catalysed by homoserine O-acetyltransferase/O-succinyltransferase: Metfor_2475.
  N-Succinyl-LL-2,6-diaminoheptanedioate <=> LL-2,6-Diaminoheptanedioate. N-Succinyl-LL-2,6-diaminoheptanedioate + H2O <=> Succinate + LL-2,6-Diaminoheptanedioate (R02734, EC 3.5.1.18). Catalysed by succinyl-diaminopimelate desuccinylase: Metfor_1821.
  LL-2,6-Diaminoheptanedioate <=> meso-2,6-Diaminoheptanedioate (R02735, EC 5.1.1.7). Catalysed by diaminopimelate epimerase: Metfor_0219.
  meso-2,6-Diaminoheptanedioate <=> L-Lysine. meso-2,6-Diaminoheptanedioate <=> L-Lysine + CO2 (R00451, EC 4.1.1.20). Catalysed by diaminopimelate decarboxylase: Metfor_0218.
  L-Fuculose 1-phosphate <=> (S)-Lactaldehyde + Glycerone phosphate. L-Fuculose 1-phosphate <=> Glycerone phosphate + (S)-Lactaldehyde (R02262, EC 4.1.2.17). Catalysed by L-fuculose-phosphate aldolase: Metfor_1334.
  2-Carboxy-2,5-dihydro-5-oxofuran-2-acetate <=> 2-Oxo-2,3-dihydrofuran-5-acetate. 2-Carboxy-2,5-dihydro-5-oxofuran-2-acetate <=> 2-Oxo-2,3-dihydrofuran-5-acetate + CO2 (R03470, EC 4.1.1.44). Catalysed by 4-carboxymuconolactone decarboxylase: Metfor_0395.
  2,3,4,5-Tetrahydrodipicolinate <=> (2S,4S)-4-Hydroxy-2,3,4,5-tetrahydrodipicolinate. 2,3,4,5-Tetrahydrodipicolinate + NAD+ + H2O <=> (2S,4S)-4-Hydroxy-2,3,4,5-tetrahydrodipicolinate + NADH + H+ (R04198, EC 1.17.1.8). Catalysed by 4-hydroxy-tetrahydrodipicolinate reductase: Metfor_1774.
  2,3,4,5-Tetrahydrodipicolinate <=> (2S,4S)-4-Hydroxy-2,3,4,5-tetrahydrodipicolinate. 2,3,4,5-Tetrahydrodipicolinate + NADP+ + H2O <=> (2S,4S)-4-Hydroxy-2,3,4,5-tetrahydrodipicolinate + NADPH + H+ (R04199, EC 1.17.1.8). Catalysed by 4-hydroxy-tetrahydrodipicolinate reductase: Metfor_1774.
  N-Succinyl-LL-2,6-diaminoheptanedioate <=> N-Succinyl-2-L-amino-6-oxoheptanedioate. N-Succinyl-LL-2,6-diaminoheptanedioate + 2-Oxoglutarate <=> N-Succinyl-2-L-amino-6-oxoheptanedioate + L-Glutamate (R04475, EC 2.6.1.17). Catalysed by acetylornithine/N-succinyldiaminopimelate aminotransferase: Metfor_0703.
  2,4-Diamino-6-nitrotoluene <=> 2,4-Diamino-6-hydroxylaminotoluene (R08034, EC 1.2.7.1). Catalysed by pyruvate ferredoxin oxidoreductase alpha subunit: Metfor_2540, Metfor_2909; pyruvate ferredoxin oxidoreductase beta subunit: Metfor_2541, Metfor_2908; pyruvate ferredoxin oxidoreductase delta subunit: Metfor_2539, Metfor_2911; pyruvate ferredoxin oxidoreductase gamma subunit: Metfor_2538, Metfor_2910.

Other genes on the map
  Metfor_0215: methyl coenzyme M reductase system, component A2 [K00400]
  Metfor_2766: methyl coenzyme M reductase system, component A2 [K00400]
  Metfor_2607: methyl-coenzyme M reductase I operon protein [K03421]
  Metfor_0872: methyl-coenzyme M reductase operon protein [K03422]
  Metfor_2606: methyl-coenzyme M reductase operon protein [K03422]

Modules complete in this genome
  Methanogenesis, acetate => methane (M00357)
  F420 biosynthesis, archaea (M00378)
  Incomplete reductive citrate cycle, acetyl-CoA => oxoglutarate (M00620)
  Acetyl-CoA pathway, CO2 => acetyl-CoA (M00422)
  2-Oxocarboxylic acid chain extension, 2-oxoglutarate => 2-oxoadipate => 2-oxopimelate => 2-oxosuberate (M00608)
  Methanogenesis, CO2 => methane (M00567)
  Pentose phosphate pathway, archaea, fructose-6P => ribose-5P (M00580)
  CAM (Crassulacean acid metabolism), dark (M00168)

Related pathways
  Glycolysis / Gluconeogenesis; Citrate cycle (TCA cycle); Pentose phosphate pathway; Fructose and mannose metabolism; Ascorbate and aldarate metabolism; Purine metabolism; Glycine, serine and threonine metabolism; Lysine biosynthesis; Lysine degradation; Tyrosine metabolism; Phenylalanine metabolism; Benzoate degradation; Inositol phosphate metabolism; Pyruvate metabolism; Aminobenzoate degradation; Glyoxylate and dicarboxylate metabolism; Methane metabolism; Carbon fixation by Calvin cycle; Other carbon fixation pathways; Vitamin B6 metabolism; Nicotinate and nicotinamide metabolism; Nitrogen metabolism; Sulfur metabolism
